1262998.0 (lanl/friendlyNets): Glycerophospholipid metabolism
Organism: Firmicutes bacterium CAG:102
3 reactions and 1 gene.
The model file names no subsystems; reactions are grouped by the subsystem or pathway that their identifiers have in BiGG, VMH, KEGG or MetaCyc, so a group may be only a fragment of its pathway.

- NADP + Glycerol-3-phosphate <=> NADPH + H+ + Glycerone-phosphate in the cytosol. sn-Glycerol-3-phosphate:NADP+ 2-oxidoreductase (EC 1.1.1.94), encoded by CCX40040.1.
- NAD + Glycerol-3-phosphate <=> NADH + H+ + Glycerone-phosphate in the cytosol. sn-Glycerol-3-phosphate:NAD+ 2-oxidoreductase (EC 1.1.1.8, 1.1.1.94), encoded by CCX40040.1.
- CTP + Glycerol-3-phosphate => PPi + CDPglycerol in the cytosol. CTP:sn-glycerol-3-phosphate cytidylyltransferase (EC 2.7.7.39), no gene assigned.